Tyrosine, Tryptophan, and Phenylalanine Metabolism in Wolbachia endosymbiont of Drosophila melanogaster wMel
Subsystem of EMBL GEMs Wolbachia endosymbiont of Drosophila melanogaster wMel, a genome-scale metabolic model of Wolbachia endosymbiont of Drosophila melanogaster wMel. It holds 4 reactions and 1 gene.
The model file names no subsystems; reactions are grouped by the subsystem or pathway that their identifiers have in BiGG, VMH, KEGG or MetaCyc, so a group may be only a fragment of its pathway.

1. Phenylalanine transaminase (PHETA1), EC 2.6.1.9
   2-Oxoglutarate + L-Phenylalanine <=> L-Glutamate + Phenylpyruvate  (cytosol)
   Genes: WP_010962992.1

2. Tyrosine transaminase (TYRTA), EC 2.6.1.1, 2.6.1.5, 2.6.1.57
   2-Oxoglutarate + L-Tyrosine <=> 3-(4-Hydroxyphenyl)pyruvate + L-Glutamate  (cytosol)
   Genes: WP_010962992.1

3. Indolepyruvate ferredoxin oxidoreductase (hydroxyphenylpyvurate) (IOR3b)
   3-(4-Hydroxyphenyl)pyruvate + CoA + Ferredoxin (oxidized form 4:2) <=> CO2 + H+ + 4 Hydroxyphenylacetyl CoA C29H42N7O18P3S + Ferredoxin (reduced form 4:2)  (cytosol)

4. Indolepyruvate ferredoxin oxidoreductase (phenylpyvurate) (IOR2b)
   CoA + Phenylpyruvate + Ferredoxin (oxidized form 4:2) <=> CO2 + H+ + Phenylacetyl-CoA + Ferredoxin (reduced form 4:2)  (cytosol)